Cardiolipin Biosynthesis CL(8:0/a-17:0/20:0/a-25:0) (PW576444)

Organism: Bos taurus
Category: Metabolic
Propagated by homology from PW371714

Summary
Cardiolipin (CL) is an important component of the inner mitochondrial membrane where it constitutes about 20% of the total lipid composition. It is essential for the optimal function of numerous enzymes that are involved in mitochondrial energy metabolism (Wikipedia). Cardiolipin biosynthesis occurs mainly in the mitochondria, but there also exists an alternative synthesis route for CDP-diacylglycerol that takes place in the endoplasmic reticulum. This second route may supplement this pathway. All membrane-localized enzymes are coloured dark green in the image. First, dihydroxyacetone phosphate (or glycerone phosphate) from glycolysis is used by the cytosolic enzyme glycerol-3-phosphate dehydrogenase [NAD(+)] to synthesize sn-glycerol 3-phosphate. Second, the mitochondrial outer membrane enzyme glycerol-3-phosphate acyltransferase esterifies an acyl-group to the sn-1 position of sn-glycerol 3-phosphate to form 1-acyl-sn-glycerol 3-phosphate (lysophosphatidic acid or LPA). Third, the enzyme 1-acyl-sn-glycerol-3-phosphate acyltransferase converts LPA into phosphatidic acid (PA or 1,2-diacyl-sn-glycerol 3-phosphate) by esterifying an acyl-group to the sn-2 position of the glycerol backbone. PA is then transferred to the inner mitochondrial membrane to continue cardiolipin synthesis. Fourth, magnesium-dependent phosphatidate cytidylyltransferase catalyzes the conversion of PA into CDP-diacylglycerol. Fifth, CDP-diacylglycerol--glycerol-3-phosphate 3-phosphatidyltransferase synthesizes phosphatidylglycerophosphate (PGP). Sixth, phosphatidylglycerophosphatase and protein-tyrosine phosphatase dephosphorylates PGP to form phosphatidylglycerol (PG). Last, cardiolipin synthase catalyzes the synthesis of cardiolipin by transferring a phosphatidyl group from a second CDP-diacylglycerol to PG. It requires a divalent metal cation cofactor.

Reactions among these elements
1. Dihydroxyacetone phosphate + NADH => Glycerol 3-phosphate + NAD; catalyst: Glycerol-3-phosphate dehydrogenase [NAD(+)], cytoplasmic (GPD1)
2. Octanoyl-CoA + Glycerol 3-phosphate => Coenzyme A + LysoPA(8:0/0:0); catalyst: Glycerol-3-phosphate acyltransferase (GNPAT)
3. LysoPA(8:0/0:0) + Anteisoheptadecanoyl-CoA => Coenzyme A + PA(8:0/a-17:0); catalyst: 1-Acyl-sn-glycerol-3-phosphate acyltransferase epsilon

Proteins
Glycerol-3-phosphate dehydrogenase [NAD(+)], cytoplasmic (GPD1, Q5EA88); Glycerol-3-phosphate dehydrogenase [NAD(+)], cytoplasmic (GPD1, Q2HJE6); Phosphatidate cytidylyltransferase 2 (CDS2, A0JNC1); CDP-diacylglycerol--glycerol-3-phosphate 3-phosphatidyltransferase, mitochondrial (PGS1, Q2KJ28); Glycerol-3-phosphate acyltransferase; 1-Acyl-sn-glycerol-3-phosphate acyltransferase epsilon; Phosphatidylglycerophosphatase and protein-tyrosine phosphatase 1; Cardiolipin synthase

Genes in the diagram
GPAM, AGPAT4, PTPMT1, CRLS1

Metabolites
Anteisoheptadecanoyl-CoA; Coenzyme A; Cytidine monophosphate; Cytidine triphosphate; Dihydroxyacetone phosphate; Glycerol 3-phosphate; Hydrogen Ion; LysoPA(8:0/0:0); NAD; NADH; Octanoyl-CoA; PA(8:0/a-17:0); PG(16:0/16:0); Phosphate; Pyrophosphate; Water